One subsystem of AGORA2 Acinetobacter sp SH024, a genome-scale metabolic model of Acinetobacter sp SH024, version 2.01: 6 reactions and 14 genes.

1. 5 carboxymethyl 2 hydroxymuconate delta isomerase, EC 5.3.3.10
   5-Carboxymethyl-2-hydroxymuconate <=> 5-Carboxy-2-oxohept-3-enedioate  (cytosol)
   Genes: HMPREF0013_RS13485
   MetaNetX MNXR81415

2. prephenate dehydrogenase, EC 1.3.1.12
   Nicotinamide adenine dinucleotide + Prephenate => 3-(4-hydroxyphenyl)pyruvate + Carbon dioxide + Nicotinamide adenine dinucleotide - reduced  (cytosol)
   Genes: HMPREF0013_RS14415
   MetaNetX MNXR4402

3. 4-Hydroxyphenylpyruvate:Oxygen Oxidoreductase, EC 1.13.11.27
   3-(4-hydroxyphenyl)pyruvate + O2 => Carbon dioxide + homogentisate  (cytosol)
   Genes: HMPREF0013_RS19035
   Rhea 16192; KEGG R02521; MetaNetX MNXR94843

4. Tyrosine Transaminase, EC 2.6.1.1, 2.6.1.5, 2.6.1.57, 2.6.1.9
   2-Oxoglutarate + L-tyrosine <=> 3-(4-hydroxyphenyl)pyruvate + L-glutamate  (cytosol)
   Genes: (HMPREF0013_RS19275 or HMPREF0013_RS15660 or HMPREF0013_RS18930 or HMPREF0013_RS08580 or HMPREF0013_RS16705 or HMPREF0013_RS08340 or HMPREF0013_RS09140 or HMPREF0013_RS22630) or HMPREF0013_RS22825 or (unknown gene and HMPREF0013_RS12625)
   KEGG R00734; MetaNetX MNXR105000

5. PrephenateNADP+ oxidoreductase(decarboxylating), EC 1.3.1.13
   Nicotinamide adenine dinucleotide phosphate + Prephenate => 3-(4-hydroxyphenyl)pyruvate + Carbon dioxide + Nicotinamide adenine dinucleotide phosphate - reduced  (cytosol)
   Genes: HMPREF0013_RS14415
   MetaNetX MNXR4403

6. Tyramine:Oxygen Oxidoreductase (Deaminating) (Flavin-Containing) (Cytosol), EC 1.4.3.21, 1.4.3.4, 1.4.9.2, 1.4.99.4
   Water + O2 + Tyramine => (4-hydroxyphenyl)acetaldehyde + Hydrogen peroxide + Ammonium  (cytosol)
   Genes: HMPREF0013_RS06370
   KEGG R02382; MetaNetX MNXR104996

Subsystem: Tyrosine metabolism